One subsystem of all_models_refined (auz107/DS_Lab), a genome-scale metabolic model of Aspergillus oryzae: 7 reactions and 6 genes.

1. Serine decarboxylase
   L-serine_C3H7NO3 => CO2_CO2 + ethanolamine_C2H7NO

2. Ethanolamine kinase
   ATP_C10H16N5O13P3 + ethanolamine_C2H7NO => ADP_C10H15N5O10P2 + ethanolamine phosphate_C2H8NO4P
   Genes: AO090038000268

3. Phosphoethanolamine N-methyltransferase
   ethanolamine phosphate_C2H8NO4P + 3 S-adenosyl-L-methionine_C15H22N6O5S => choline phosphate_C5H14NO4P + 3 S-adenosyl-L-homocysteine_C14H20N6O5S
   Genes: AO090701000122

4. Cholinephosphate cytidylyltransferase
   CTP_C9H16N3O14P3 + choline phosphate_C5H14NO4P => CDP-choline_C14H26N4O11P2 + diphosphate_H4O7P2
   Genes: AO090005001594

5. Phosphoethanolamine transferase
   CTP_C9H16N3O14P3 + ethanolamine phosphate_C2H8NO4P => CDP-ethanolamine_C11H20N4O11P2 + diphosphate_H4O7P2
   Genes: AO090023001003

6. Choline kinase
   ATP_C10H16N5O13P3 + choline_C5H14NO => ADP_C10H15N5O10P2 + choline phosphate_C5H14NO4P
   Genes: AO090005001098

7. Choline kinase
   ATP_C10H16N5O13P3 + choline_C5H14NO => ADP_C10H15N5O10P2 + choline phosphate_C5H14NO4P
   Genes: ZY029856

Subsystem: Ethanolamine, choline, phosphocholine metabolism